One subsystem of AGORA2 Escherichia coli O111 H11 str CFSAN001630, a genome-scale metabolic model of Escherichia coli O111 H11 str CFSAN001630, version 2.01: 1137 reactions (part 2 of 6).

- L-alanyl-L-aspartate [extracellular space] <=> L-alanyl-L-aspartate [periplasm]. L-alanyl-L-aspartate diffusion extracellular to periplasm, no gene assigned.
- L-alanyl-L-aspartate [periplasm] + ATP [cytosol] + H2O [cytosol] => ADP [cytosol] + L-alanyl-L-aspartate [cytosol] + H+ [cytosol] + phosphate [cytosol]. L-alanyl-L-aspartate transport via ABC system, periplasmatic, no gene assigned.
- L-alanyl-L-glutamine [extracellular space] <=> L-alanyl-L-glutamine [periplasm]. L-alanyl-L-glutamine diffusion extracellular to periplasm, no gene assigned.
- L-alanyl-L-glutamine [periplasm] + ATP [cytosol] + H2O [cytosol] => ADP [cytosol] + L-alanyl-L-glutamine [cytosol] + H+ [cytosol] + phosphate [cytosol]. L-alanyl-L-glutamine transport via ABC system, periplasmatic, no gene assigned.
- L-alanyl-L-glutamate [extracellular space] <=> L-alanyl-L-glutamate [periplasm]. L-alanyl-L-glutamate diffusion extracellular to periplasm, no gene assigned.
- L-alanyl-L-glutamate [periplasm] + ATP [cytosol] + H2O [cytosol] => ADP [cytosol] + L-alanyl-L-glutamate [cytosol] + H+ [cytosol] + phosphate [cytosol]. L-alanyl-L-glutamate transport via ABC system, periplasmatic, no gene assigned.
- L-alanylglycine [extracellular space] <=> L-alanylglycine [periplasm]. L-alanylglycine diffusion extracellular to periplasm, no gene assigned.
- L-alanylglycine [periplasm] + ATP [cytosol] + H2O [cytosol] => ADP [cytosol] + L-alanylglycine [cytosol] + H+ [cytosol] + phosphate [cytosol]. L-alanylglycine transport via ABC system, periplasmatic, no gene assigned.
- L-alanyl-L-histidine [extracellular space] <=> L-alanyl-L-histidine [periplasm]. L-alanyl-L-histidine diffusion extracellular to periplasm, no gene assigned.
- L-alanyl-L-histidine [periplasm] + ATP [cytosol] + H2O [cytosol] => ADP [cytosol] + L-alanyl-L-histidine [cytosol] + H+ [cytosol] + phosphate [cytosol]. L-alanyl-L-histidine transport via ABC system, periplasmatic, no gene assigned.
- L-alanyl-L-leucine [extracellular space] <=> L-alanyl-L-leucine [periplasm]. L-alanyl-L-leucine diffusion extracellular to periplasm, no gene assigned.
- L-alanyl-L-leucine [periplasm] + ATP [cytosol] + H2O [cytosol] => ADP [cytosol] + L-alanyl-L-leucine [cytosol] + H+ [cytosol] + phosphate [cytosol]. L-alanyl-L-leucine transport via ABC system, periplasmatic, no gene assigned.
- L-alanyl-L-threonine [extracellular space] <=> L-alanyl-L-threonine [periplasm]. L-alanyl-L-threonine diffusion extracellular to periplasm, no gene assigned.
- L-alanyl-L-threonine [periplasm] + ATP [cytosol] + H2O [cytosol] => ADP [cytosol] + L-alanyl-L-threonine [cytosol] + H+ [cytosol] + phosphate [cytosol]. L-alanyl-L-threonine transport via ABC system, periplasmatic, no gene assigned.
- D-alanine [extracellular space] <=> D-alanine [periplasm]. D-alanine diffusion extracellular to periplasm, no gene assigned.
- D-alanine [periplasm] + H+ [periplasm] <=> D-alanine [cytosol] + H+ [cytosol]. D-Alanine Transport via Proton Symport, periplasmatic, no gene assigned.
- L-alanine [extracellular space] <=> L-alanine [periplasm]. L-alanine diffusion extracellular to periplasm, no gene assigned.
- L-alanine [periplasm] <=> L-alanine [cytosol]. Transport of Alanine via Pat4, periplasmatic, no gene assigned.
- L-alanine [periplasm] + H+ [periplasm] => L-alanine [cytosol] + H+ [cytosol]. L-alanine transport in via proton symport, periplasmatic, no gene assigned.
- Allantoin [extracellular space] <=> Allantoin [periplasm]. Allantoin diffusion extracellular to periplasm, no gene assigned.
- Allantoin [periplasm] + H+ [periplasm] <=> Allantoin [cytosol] + H+ [cytosol]. Allatoin transport in via proton symport, periplasmatic, no gene assigned.
- 4-Hydroxyalprazolam Glucuronide [extracellular space] <=> 4-Hydroxyalprazolam Glucuronide [periplasm]. 4-Hydroxyalprazolam Glucuronide diffusion extracellular to periplasm, no gene assigned.
- 4-Hydroxyalprazolam Glucuronide [periplasm] + H+ [periplasm] => 4-Hydroxyalprazolam Glucuronide [cytosol] + H+ [cytosol]. Glucuronate transport in via proton symport 4-Hydroxyalprazolam Glucuronide, periplasmatic, no gene assigned.
- 4-Hydroxyalprazolam [cytosol] => 4-Hydroxyalprazolam [periplasm]. beta-glucuronidase reaction product export 4-Hydroxyalprazolam, periplasmatic, no gene assigned.
- 4-Hydroxyalprazolam [extracellular space] <=> 4-Hydroxyalprazolam [periplasm]. 4-Hydroxyalprazolam diffusion extracellular to periplasm, no gene assigned.
- Alpha-Hydroxyalprazolam Glucuronide [extracellular space] <=> Alpha-Hydroxyalprazolam Glucuronide [periplasm]. Alpha-Hydroxyalprazolam Glucuronide diffusion extracellular to periplasm, no gene assigned.
- Alpha-Hydroxyalprazolam Glucuronide [periplasm] + H+ [periplasm] => Alpha-Hydroxyalprazolam Glucuronide [cytosol] + H+ [cytosol]. Glucuronate transport in via proton symport Alpha-Hydroxyalprazolam Glucuronide, periplasmatic, no gene assigned.
- Alpha-Hydroxyalprazolam [cytosol] => Alpha-Hydroxyalprazolam [periplasm]. beta-glucuronidase reaction product export Alpha-Hydroxyalprazolam, periplasmatic, no gene assigned.
- Alpha-Hydroxyalprazolam [extracellular space] <=> Alpha-Hydroxyalprazolam [periplasm]. Alpha-Hydroxyalprazolam diffusion extracellular to periplasm, no gene assigned.
- Desmethylalfentanil Glucuronide (AM14 Glucuronide) [extracellular space] <=> Desmethylalfentanil Glucuronide (AM14 Glucuronide) [periplasm]. Desmethylalfentanil Glucuronide (AM14 Glucuronide) diffusion extracellular to periplasm, no gene assigned.
- Desmethylalfentanil Glucuronide (AM14 Glucuronide) [periplasm] + H+ [periplasm] => Desmethylalfentanil Glucuronide (AM14 Glucuronide) [cytosol] + H+ [cytosol]. Glucuronate transport in via proton symport Desmethylalfentanil Glucuronide (AM14 Glucuronide), periplasmatic, no gene assigned.
- Desmethylalfentanil (AM14) [cytosol] => Desmethylalfentanil (AM14) [periplasm]. beta-glucuronidase reaction product export Desmethylalfentanil (AM14), periplasmatic, no gene assigned.
- Desmethylalfentanil (AM14) [extracellular space] <=> Desmethylalfentanil (AM14) [periplasm]. Desmethylalfentanil (AM14) diffusion extracellular to periplasm, no gene assigned.
- AM1c (cyclosporine) [cytosol] => AM1c (cyclosporine) [periplasm]. beta-glucuronidase reaction product export AM1c (cyclosporine), periplasmatic, no gene assigned.
- AM1c (cyclosporine) [extracellular space] <=> AM1c (cyclosporine) [periplasm]. AM1c (cyclosporine) diffusion extracellular to periplasm, no gene assigned.
- AM1c-glucuronide (cyclosporine) [extracellular space] <=> AM1c-glucuronide (cyclosporine) [periplasm]. AM1c-glucuronide (cyclosporine) diffusion extracellular to periplasm, no gene assigned.
- AM1c-glucuronide (cyclosporine) [periplasm] + H+ [periplasm] => AM1c-glucuronide (cyclosporine) [cytosol] + H+ [cytosol]. Glucuronate transport in via proton symport AM1c-glucuronide (cyclosporine), periplasmatic, no gene assigned.
- N-(4-Hydroxyphenyl)Propanamide Glucuronide (AM5 Glucuronide) [extracellular space] <=> N-(4-Hydroxyphenyl)Propanamide Glucuronide (AM5 Glucuronide) [periplasm]. N-(4-Hydroxyphenyl)Propanamide Glucuronide (AM5 Glucuronide) diffusion extracellular to periplasm, no gene assigned.
- N-(4-Hydroxyphenyl)Propanamide Glucuronide (AM5 Glucuronide) [periplasm] + H+ [periplasm] => N-(4-Hydroxyphenyl)Propanamide Glucuronide (AM5 Glucuronide) [cytosol] + H+ [cytosol]. Glucuronate transport in via proton symport N-(4-Hydroxyphenyl)Propanamide Glucuronide (AM5 Glucuronide), periplasmatic, no gene assigned.
- N-(4-Hydroxyphenyl)Propanamide (AM5) [cytosol] => N-(4-Hydroxyphenyl)Propanamide (AM5) [periplasm]. beta-glucuronidase reaction product export N-(4-Hydroxyphenyl)Propanamide (AM5), periplasmatic, no gene assigned.
- N-(4-Hydroxyphenyl)Propanamide (AM5) [extracellular space] <=> N-(4-Hydroxyphenyl)Propanamide (AM5) [periplasm]. N-(4-Hydroxyphenyl)Propanamide (AM5) diffusion extracellular to periplasm, no gene assigned.
- Desmethylnoralfentanil Glucuronide (AM6 Glucuronide) [extracellular space] <=> Desmethylnoralfentanil Glucuronide (AM6 Glucuronide) [periplasm]. Desmethylnoralfentanil Glucuronide (AM6 Glucuronide) diffusion extracellular to periplasm, no gene assigned.
- Desmethylnoralfentanil Glucuronide (AM6 Glucuronide) [periplasm] + H+ [periplasm] => Desmethylnoralfentanil Glucuronide (AM6 Glucuronide) [cytosol] + H+ [cytosol]. Glucuronate transport in via proton symport Desmethylnoralfentanil Glucuronide (AM6 Glucuronide), periplasmatic, no gene assigned.
- Desmethylnoralfentanil (AM6) [cytosol] => Desmethylnoralfentanil (AM6) [periplasm]. beta-glucuronidase reaction product export Desmethylnoralfentanil (AM6), periplasmatic, no gene assigned.
- Desmethylnoralfentanil (AM6) [extracellular space] <=> Desmethylnoralfentanil (AM6) [periplasm]. Desmethylnoralfentanil (AM6) diffusion extracellular to periplasm, no gene assigned.
- Carboxylamiodarone Glucuronide (M19) [extracellular space] <=> Carboxylamiodarone Glucuronide (M19) [periplasm]. Carboxylamiodarone Glucuronide (M19) diffusion extracellular to periplasm, no gene assigned.
- Carboxylamiodarone Glucuronide (M19) [periplasm] + H+ [periplasm] => Carboxylamiodarone Glucuronide (M19) [cytosol] + H+ [cytosol]. Glucuronate transport in via proton symport Carboxylamiodarone Glucuronide (M19), periplasmatic, no gene assigned.
- Carboxylamiodarone (M12) [cytosol] => Carboxylamiodarone (M12) [periplasm]. beta-glucuronidase reaction product export Carboxylamiodarone (M12), periplasmatic, no gene assigned.
- Carboxylamiodarone (M12) [extracellular space] <=> Carboxylamiodarone (M12) [periplasm]. Carboxylamiodarone (M12) diffusion extracellular to periplasm, no gene assigned.
- Amiodarone Glucuronide (M16) [extracellular space] <=> Amiodarone Glucuronide (M16) [periplasm]. Amiodarone Glucuronide (M16) diffusion extracellular to periplasm, no gene assigned.
- Amiodarone Glucuronide (M16) [periplasm] + H+ [periplasm] => Amiodarone Glucuronide (M16) [cytosol] + H+ [cytosol]. Glucuronate transport in via proton symport Amiodarone Glucuronide (M16), periplasmatic, no gene assigned.
- Amiodarone [cytosol] => Amiodarone [periplasm]. beta-glucuronidase reaction product export Amiodarone, periplasmatic, no gene assigned.
- Amiodarone [extracellular space] <=> Amiodarone [periplasm]. Amiodarone diffusion extracellular to periplasm, no gene assigned.
- Amantadine M6 Glucuronide [extracellular space] <=> Amantadine M6 Glucuronide [periplasm]. Amantadine M6 Glucuronide diffusion extracellular to periplasm, no gene assigned.
- Amantadine M6 Glucuronide [periplasm] + H+ [periplasm] => Amantadine M6 Glucuronide [cytosol] + H+ [cytosol]. Glucuronate transport in via proton symport Amantadine M6 Glucuronide, periplasmatic, no gene assigned.
- Oxidation Product Of M3 M6 [cytosol] => Oxidation Product Of M3 M6 [periplasm]. beta-glucuronidase reaction product export Oxidation Product Of M3 M6, periplasmatic, no gene assigned.
- Oxidation Product Of M3 M6 [extracellular space] <=> Oxidation Product Of M3 M6 [periplasm]. Oxidation Product Of M3 M6 diffusion extracellular to periplasm, no gene assigned.
- 4-Aminobenzoylglycine Glucuronide [extracellular space] <=> 4-Aminobenzoylglycine Glucuronide [periplasm]. 4-Aminobenzoylglycine Glucuronide diffusion extracellular to periplasm, no gene assigned.
- 4-Aminobenzoylglycine Glucuronide [periplasm] + H+ [periplasm] => 4-Aminobenzoylglycine Glucuronide [cytosol] + H+ [cytosol]. Glucuronate transport in via proton symport 4-Aminobenzoylglycine Glucuronide, periplasmatic, no gene assigned.
- 4-Aminobenzoylglycine [cytosol] => 4-Aminobenzoylglycine [periplasm]. beta-glucuronidase reaction product export 4-Aminobenzoylglycine, periplasmatic, no gene assigned.
- 4-Aminobenzoylglycine [extracellular space] <=> 4-Aminobenzoylglycine [periplasm]. 4-Aminobenzoylglycine diffusion extracellular to periplasm, no gene assigned.
- 7-Amino Nitrozepam [extracellular space] <=> 7-Amino Nitrozepam [periplasm]. 7-Amino Nitrozepam diffusion extracellular to periplasm, no gene assigned.
- L-arabinose [extracellular space] <=> L-arabinose [periplasm]. L-arabinose diffusion extracellular to periplasm, no gene assigned.
- L-arabinose [periplasm] + ATP [cytosol] + H2O [cytosol] => ADP [cytosol] + L-arabinose [cytosol] + H+ [cytosol] + phosphate [cytosol]. L-arabinose transport via ABC system, periplasmatic (EC 3.6.3.17), no gene assigned.
- Arbutin [extracellular space] <=> Arbutin [periplasm]. Arbutin diffusion extracellular to periplasm, no gene assigned.
- Arbutin [periplasm] + Phosphoenolpyruvate [cytosol] => Arbutin 6-phosphate [cytosol] + Pyruvate [cytosol]. arbutin transport via PEP:Pyr PTS, periplasmatic, no gene assigned.
- L-arginine [extracellular space] <=> L-arginine [periplasm]. L-arginine diffusion extracellular to periplasm, no gene assigned.
- L-arginine [periplasm] + Ornithine [cytosol] <=> L-arginine [cytosol] + Ornithine [periplasm]. Y+Lat2 Utilized Transport, periplasmatic, no gene assigned.
- ATP [cytosol] + H2O [cytosol] + Ornithine [periplasm] => ADP [cytosol] + H+ [cytosol] + Ornithine [cytosol] + phosphate [cytosol]. ornithine transport via ABC system, periplasmatic (EC 3.6.3.21), no gene assigned.
- Ornithine [cytosol] + Putrescine [periplasm] <=> Ornithine [periplasm] + Putrescine [cytosol]. putrescine/ornithine antiporter, periplasmatic, no gene assigned.
- Ornithine [extracellular space] <=> Ornithine [periplasm]. Ornithine diffusion extracellular to periplasm, no gene assigned.
- Putrescine [cytosol] => Putrescine [periplasm]. putrescine excretion (cytosol to extracellular), periplasmatic, no gene assigned.
- ATP [cytosol] + H2O [cytosol] + Putrescine [periplasm] => ADP [cytosol] + H+ [cytosol] + phosphate [cytosol] + Putrescine [cytosol]. Putrescine-ABC transport, periplasmatic (EC 3.6.3.31), no gene assigned.
- H+ [periplasm] + Putrescine [periplasm] => H+ [cytosol] + Putrescine [cytosol]. putrescine transport in via proton symport, periplasmatic, no gene assigned.
- Putrescine [extracellular space] <=> Putrescine [periplasm]. Putrescine diffusion extracellular to periplasm, no gene assigned.
- L-asparagine [extracellular space] <=> L-asparagine [periplasm]. L-asparagine diffusion extracellular to periplasm, no gene assigned.
- L-asparagine [periplasm] + H+ [periplasm] <=> L-asparagine [cytosol] + H+ [cytosol]. L-asparagine reversible transport via proton symport, periplasmatic, no gene assigned.
- arsenite [extracellular space] <=> arsenite [periplasm]. arsenite diffusion extracellular to periplasm, no gene assigned.
- arsenite [periplasm] <=> arsenite [cytosol]. arsenite transport via diffusion, periplasmatic, no gene assigned.
- arsenate [extracellular space] <=> arsenate [periplasm]. arsenate diffusion extracellular to periplasm, no gene assigned.
- arsenate [periplasm] <=> arsenate [cytosol]. Arsenate transport via permease, periplasmatic, no gene assigned.
- L-aspartate [extracellular space] <=> L-aspartate [periplasm]. L-aspartate diffusion extracellular to periplasm, no gene assigned.
- L-aspartate [periplasm] + ATP [cytosol] + H2O [cytosol] => ADP [cytosol] + L-aspartate [cytosol] + H+ [cytosol] + phosphate [cytosol]. L-aspartate transport via ABC system, periplasmatic (EC 3.6.3.21), no gene assigned.
- L-aspartate [periplasm] + 2 H+ [periplasm] => L-aspartate [cytosol] + 2 H+ [cytosol]. Aspartate transport via proton symport (2 H) irreversible, periplasmatic, no gene assigned.
- L-aspartate [periplasm] + 3 H+ [periplasm] => L-aspartate [cytosol] + 3 H+ [cytosol]. L-asparate transport via proton symport (3 H), periplasmatic, no gene assigned.
- atorvastatin-acid [cytosol] => atorvastatin-acid [periplasm]. beta-glucuronidase reaction product export atorvastatin-acid, periplasmatic, no gene assigned.
- atorvastatin-acid [extracellular space] <=> atorvastatin-acid [periplasm]. atorvastatin-acid diffusion extracellular to periplasm, no gene assigned.
- atorvastatin-acyl-glucuronide / G2 [extracellular space] <=> atorvastatin-acyl-glucuronide / G2 [periplasm]. atorvastatin-acyl-glucuronide / G2 diffusion extracellular to periplasm, no gene assigned.
- atorvastatin-acyl-glucuronide / G2 [periplasm] + H+ [periplasm] => atorvastatin-acyl-glucuronide / G2 [cytosol] + H+ [cytosol]. Glucuronate transport in via proton symport atorvastatin-acyl-glucuronide / G2, periplasmatic, no gene assigned.
- atorvastatin-ether-glucuronide -G1 [extracellular space] <=> atorvastatin-ether-glucuronide -G1 [periplasm]. atorvastatin-ether-glucuronide -G1 diffusion extracellular to periplasm, no gene assigned.
- atorvastatin-ether-glucuronide -G1 [periplasm] + H+ [periplasm] => atorvastatin-ether-glucuronide -G1 [cytosol] + H+ [cytosol]. Glucuronate transport in via proton symport atorvastatin-ether-glucuronide -G1, periplasmatic, no gene assigned.
- atorvastatin-lactone-ether-glucuronide / G3 [extracellular space] <=> atorvastatin-lactone-ether-glucuronide / G3 [periplasm]. atorvastatin-lactone-ether-glucuronide / G3 diffusion extracellular to periplasm, no gene assigned.
- atorvastatin-lactone-ether-glucuronide / G3 [periplasm] + H+ [periplasm] => atorvastatin-lactone-ether-glucuronide / G3 [cytosol] + H+ [cytosol]. Glucuronate transport in via proton symport atorvastatin-lactone-ether-glucuronide / G3, periplasmatic, no gene assigned.
- atorvastatin-lactone [cytosol] => atorvastatin-lactone [periplasm]. beta-glucuronidase reaction product export atorvastatin-lactone, periplasmatic, no gene assigned.
- atorvastatin-lactone [extracellular space] <=> atorvastatin-lactone [periplasm]. atorvastatin-lactone diffusion extracellular to periplasm, no gene assigned.
- Bis-(P-Hydroxy-Phenyl)-Pyridyl-2-Methane Glucuronide [extracellular space] <=> Bis-(P-Hydroxy-Phenyl)-Pyridyl-2-Methane Glucuronide [periplasm]. Bis-(P-Hydroxy-Phenyl)-Pyridyl-2-Methane Glucuronide diffusion extracellular to periplasm, no gene assigned.
- Bis-(P-Hydroxy-Phenyl)-Pyridyl-2-Methane Glucuronide [periplasm] + H+ [periplasm] => Bis-(P-Hydroxy-Phenyl)-Pyridyl-2-Methane Glucuronide [cytosol] + H+ [cytosol]. Glucuronate transport in via proton symport Bis-(P-Hydroxy-Phenyl)-Pyridyl-2-Methane Glucuronide, periplasmatic, no gene assigned.
- (Bis-(P-Hydroxyphenyl)-Pyridyl-2-Methane [cytosol] => (Bis-(P-Hydroxyphenyl)-Pyridyl-2-Methane [periplasm]. beta-glucuronidase reaction product export (Bis-(P-Hydroxyphenyl)-Pyridyl-2-Methane, periplasmatic, no gene assigned.
- (Bis-(P-Hydroxyphenyl)-Pyridyl-2-Methane [extracellular space] <=> (Bis-(P-Hydroxyphenyl)-Pyridyl-2-Methane [periplasm]. (Bis-(P-Hydroxyphenyl)-Pyridyl-2-Methane diffusion extracellular to periplasm, no gene assigned.
- BILR 355 [cytosol] => BILR 355 [periplasm]. beta-glucuronidase reaction product export BILR 355, periplasmatic, no gene assigned.
- BILR 355 [extracellular space] <=> BILR 355 [periplasm]. BILR 355 diffusion extracellular to periplasm, no gene assigned.
- BILR M10 [extracellular space] <=> BILR M10 [periplasm]. BILR M10 diffusion extracellular to periplasm, no gene assigned.
- BILR M10 [periplasm] + H+ [periplasm] => BILR M10 [cytosol] + H+ [cytosol]. Glucuronate transport in via proton symport BILR M10, periplasmatic, no gene assigned.
- BILR M12 [extracellular space] <=> BILR M12 [periplasm]. BILR M12 diffusion extracellular to periplasm, no gene assigned.
- BILR M12 [periplasm] + H+ [periplasm] => BILR M12 [cytosol] + H+ [cytosol]. Glucuronate transport in via proton symport BILR M12, periplasmatic, no gene assigned.
- BILR M14 [cytosol] => BILR M14 [periplasm]. beta-glucuronidase reaction product export BILR M14, periplasmatic, no gene assigned.
- BILR M14 [extracellular space] <=> BILR M14 [periplasm]. BILR M14 diffusion extracellular to periplasm, no gene assigned.
- BILR M15 [extracellular space] <=> BILR M15 [periplasm]. BILR M15 diffusion extracellular to periplasm, no gene assigned.
- BILR M15 [periplasm] + H+ [periplasm] => BILR M15 [cytosol] + H+ [cytosol]. Glucuronate transport in via proton symport BILR M15, periplasmatic, no gene assigned.
- BILR M16 [extracellular space] <=> BILR M16 [periplasm]. BILR M16 diffusion extracellular to periplasm, no gene assigned.
- BILR M16 [periplasm] + H+ [periplasm] => BILR M16 [cytosol] + H+ [cytosol]. Glucuronate transport in via proton symport BILR M16, periplasmatic, no gene assigned.
- BILR M7 [cytosol] => BILR M7 [periplasm]. beta-glucuronidase reaction product export BILR M7, periplasmatic, no gene assigned.
- BILR M7 [extracellular space] <=> BILR M7 [periplasm]. BILR M7 diffusion extracellular to periplasm, no gene assigned.
- Bosentan Glucuronide [extracellular space] <=> Bosentan Glucuronide [periplasm]. Bosentan Glucuronide diffusion extracellular to periplasm, no gene assigned.
- Bosentan Glucuronide [periplasm] + H+ [periplasm] => Bosentan Glucuronide [cytosol] + H+ [cytosol]. Glucuronate transport in via proton symport Bosentan Glucuronide, periplasmatic, no gene assigned.
- Bosentan [cytosol] => Bosentan [periplasm]. beta-glucuronidase reaction product export Bosentan, periplasmatic, no gene assigned.
- Bosentan [extracellular space] <=> Bosentan [periplasm]. Bosentan diffusion extracellular to periplasm, no gene assigned.
- Biotin [extracellular space] <=> Biotin [periplasm]. Biotin diffusion extracellular to periplasm, no gene assigned.
- Biotin [periplasm] <=> Biotin [cytosol]. Biotin uptake via permease (reversible), periplasmatic, no gene assigned.
- butanesulfonate [extracellular space] <=> butanesulfonate [periplasm]. butanesulfonate diffusion extracellular to periplasm, no gene assigned.
- ATP [cytosol] + butanesulfonate [periplasm] + H2O [cytosol] => ADP [cytosol] + butanesulfonate [cytosol] + H+ [cytosol] + phosphate [cytosol]. butanesulfonate transport via ABC system, periplasmatic, no gene assigned.
- Benzamide [periplasm] + H+ [periplasm] <=> Benzamide [cytosol] + H+ [cytosol]. Benzamide transport via proton symport, periplasm, no gene assigned.
- Benzoic Acid Glucuronide [extracellular space] <=> Benzoic Acid Glucuronide [periplasm]. Benzoic Acid Glucuronide diffusion extracellular to periplasm, no gene assigned.
- Benzoic Acid Glucuronide [periplasm] + H+ [periplasm] => Benzoic Acid Glucuronide [cytosol] + H+ [cytosol]. Glucuronate transport in via proton symport Benzoic Acid Glucuronide, periplasmatic, no gene assigned.
- benzoate [cytosol] => benzoate [periplasm]. beta-glucuronidase reaction product export Benzoate, periplasmatic, no gene assigned.
- benzoate [extracellular space] <=> benzoate [periplasm]. benzoate diffusion extracellular to periplasm, no gene assigned.
- chenodeoxycholate [extracellular space] <=> chenodeoxycholate [periplasm]. chenodeoxycholate diffusion extracellular to periplasm, no gene assigned.
- chenodeoxycholate [periplasm] + H+ [periplasm] <=> chenodeoxycholate [cytosol] + H+ [cytosol]. Bile acid transport, chenodeoxycholate, periplasmatic, no gene assigned.
- calcium(2+) [extracellular space] <=> calcium(2+) [periplasm]. calcium(2+) diffusion extracellular to periplasm (EC 3.6.3.8), no gene assigned.
- calcium(2+) [periplasm] + H+ [cytosol] => calcium(2+) [cytosol] + H+ [periplasm]. Calcium transport via proton antiport, irreversible, periplasmatic, no gene assigned.
- S-carboxy ibuprofen glucuronide [extracellular space] <=> S-carboxy ibuprofen glucuronide [periplasm]. S-carboxy ibuprofen glucuronide diffusion extracellular to periplasm, no gene assigned.
- S-carboxy ibuprofen glucuronide [periplasm] + H+ [periplasm] => S-carboxy ibuprofen glucuronide [cytosol] + H+ [cytosol]. Glucuronate transport in via proton symport (in),S-carboxy ibuprofen glucuronide, periplasmatic, no gene assigned.
- S-carboxy ibuprofen [cytosol] => S-carboxy ibuprofen [periplasm]. beta-glucuronidase reaction product export,S-carboxy ibuprofen, periplasmatic, no gene assigned.
- S-carboxy ibuprofen [extracellular space] <=> S-carboxy ibuprofen [periplasm]. S-carboxy ibuprofen diffusion extracellular to periplasm, no gene assigned.
- Cob(I)alamin [extracellular space] <=> Cob(I)alamin [periplasm]. Cob(I)alamin diffusion extracellular to periplasm, no gene assigned.
- ATP [cytosol] + Cob(I)alamin [periplasm] + H2O [cytosol] => ADP [cytosol] + Cob(I)alamin [cytosol] + H+ [cytosol] + phosphate [cytosol]. Cob(1)alamin transport via ABC system, periplasmatic (EC 3.6.3.33), no gene assigned.
- Cob(I)alamin [cytosol] => Cob(I)alamin [periplasm]. Cobalamin secretion, periplasmatic, no gene assigned.
- Cob(II)alamin [extracellular space] <=> Cob(II)alamin [periplasm]. Cob(II)alamin diffusion extracellular to periplasm, no gene assigned.
- ATP [cytosol] + Cob(II)alamin [periplasm] + H2O [cytosol] => ADP [cytosol] + Cob(II)alamin [cytosol] + H+ [cytosol] + phosphate [cytosol]. Cob(II)alamin transport via ABC system, periplasmatic, no gene assigned.
- Carbamazepine Glucuronide [extracellular space] <=> Carbamazepine Glucuronide [periplasm]. Carbamazepine Glucuronide diffusion extracellular to periplasm, no gene assigned.
- Carbamazepine Glucuronide [periplasm] + H+ [periplasm] => Carbamazepine Glucuronide [cytosol] + H+ [cytosol]. Glucuronate transport in via proton symport Carbamazepine Glucuronide, periplasmatic, no gene assigned.
- Carbamazepine [cytosol] => Carbamazepine [periplasm]. beta-glucuronidase reaction product export Carbamazepine, periplasmatic, no gene assigned.
- Carbamazepine [extracellular space] <=> Carbamazepine [periplasm]. Carbamazepine diffusion extracellular to periplasm, no gene assigned.
- ATP [cytosol] + Cadmium [cytosol] + H2O [cytosol] => ADP [cytosol] + Cadmium [periplasm] + H+ [cytosol] + phosphate [cytosol]. cadmium transport out via ABC system, periplasmatic, no gene assigned.
- Cadmium [extracellular space] <=> Cadmium [periplasm]. Cadmium diffusion extracellular to periplasm, no gene assigned.
- CD6168 Glucuronide [extracellular space] <=> CD6168 Glucuronide [periplasm]. CD6168 Glucuronide diffusion extracellular to periplasm, no gene assigned.
- CD6168 Glucuronide [periplasm] + H+ [periplasm] => CD6168 Glucuronide [cytosol] + H+ [cytosol]. Glucuronate transport in via proton symport CD6168 Glucuronide, periplasmatic, no gene assigned.
- CD6168 [cytosol] => CD6168 [periplasm]. beta-glucuronidase reaction product export CD6168, periplasmatic, no gene assigned.
- CD6168 [extracellular space] <=> CD6168 [periplasm]. CD6168 diffusion extracellular to periplasm, no gene assigned.
- cellobiose [extracellular space] <=> cellobiose [periplasm]. cellobiose diffusion extracellular to periplasm, no gene assigned.
- cellobiose [periplasm] + Phosphoenolpyruvate [cytosol] => 6-Phospho-beta-D-glucosyl-(1,4)-D-glucose [cytosol] + Pyruvate [cytosol]. cellobiose transport via PEPPyr PTS, periplasmatic, no gene assigned.
- L-cysteinylglycine [extracellular space] <=> L-cysteinylglycine [periplasm]. L-cysteinylglycine diffusion extracellular to periplasm, no gene assigned.
- ATP [cytosol] + L-cysteinylglycine [periplasm] + H2O [cytosol] => ADP [cytosol] + L-cysteinylglycine [cytosol] + H+ [cytosol] + phosphate [cytosol]. L-cysteinylglycine transport via ABC system, periplasmatic, no gene assigned.
- Chloramphenicol 3-Glucuronide [extracellular space] <=> Chloramphenicol 3-Glucuronide [periplasm]. Chloramphenicol 3-Glucuronide diffusion extracellular to periplasm, no gene assigned.
- Chloramphenicol 3-Glucuronide [periplasm] + H+ [periplasm] => Chloramphenicol 3-Glucuronide [cytosol] + H+ [cytosol]. Glucuronate transport in via proton symport Chloramphenicol 3-Glucuronide, periplasmatic, no gene assigned.
- Chloramphenicol [cytosol] => Chloramphenicol [periplasm]. beta-glucuronidase reaction product export Chloramphenicol, periplasmatic, no gene assigned.
- Chloramphenicol [extracellular space] <=> Chloramphenicol [periplasm]. Chloramphenicol diffusion extracellular to periplasm, no gene assigned.
- Cholate [extracellular space] <=> Cholate [periplasm]. Cholate diffusion extracellular to periplasm, no gene assigned.
- Cholate [periplasm] + H+ [periplasm] <=> Cholate [cytosol] + H+ [cytosol]. Bile acid transport, cholate, periplasmatic, no gene assigned.
- Choline [extracellular space] <=> Choline [periplasm]. Choline diffusion extracellular to periplasm, no gene assigned.
- Choline [periplasm] + H+ [periplasm] <=> Choline [cytosol] + H+ [cytosol]. choline transport via proton symport, reversible, periplasmatic, no gene assigned.
- Citrate [extracellular space] <=> Citrate [periplasm]. Citrate diffusion extracellular to periplasm, no gene assigned.
- Citrate [periplasm] + Succinate [cytosol] <=> Citrate [cytosol] + Succinate [periplasm]. Citrate transport via succinate antiport, periplasmatic, no gene assigned.
- 2 H+ [periplasm] + Succinate [periplasm] => 2 H+ [cytosol] + Succinate [cytosol]. succinate transport via proton symport (2 H), periplasmatic, no gene assigned.
- Succinate [cytosol] <=> Succinate [periplasm]. Succinate transport via diffusion, periplasmatic, no gene assigned.
- 3 H+ [periplasm] + Succinate [periplasm] => 3 H+ [cytosol] + Succinate [cytosol]. Succintate transport via proton symport (3 H), periplasmatic, no gene assigned.
- Succinate [extracellular space] <=> Succinate [periplasm]. Succinate diffusion extracellular to periplasm, no gene assigned.
- ATP [cytosol] + 2 Citrate [periplasm] + Fe3+ [periplasm] + H2O [cytosol] => ADP [cytosol] + 2 Citrate [cytosol] + Fe3+ [cytosol] + H+ [cytosol] + phosphate [cytosol]. iron (III) dicitrate transport via ABC system, periplasmatic, no gene assigned.
- Carboxycelecoxib Glucuronide [extracellular space] <=> Carboxycelecoxib Glucuronide [periplasm]. Carboxycelecoxib Glucuronide diffusion extracellular to periplasm, no gene assigned.
- Carboxycelecoxib Glucuronide [periplasm] + H+ [periplasm] => Carboxycelecoxib Glucuronide [cytosol] + H+ [cytosol]. Glucuronate transport in via proton symport Carboxycelecoxib Glucuronide, periplasmatic, no gene assigned.
- Carboxycelecoxib [cytosol] => Carboxycelecoxib [periplasm]. beta-glucuronidase reaction product export Carboxycelecoxib, periplasmatic, no gene assigned.
- Carboxycelecoxib [extracellular space] <=> Carboxycelecoxib [periplasm]. Carboxycelecoxib diffusion extracellular to periplasm, no gene assigned.
- Celecoxib Glucuronide [extracellular space] <=> Celecoxib Glucuronide [periplasm]. Celecoxib Glucuronide diffusion extracellular to periplasm, no gene assigned.
- Celecoxib Glucuronide [periplasm] + H+ [periplasm] => Celecoxib Glucuronide [cytosol] + H+ [cytosol]. Glucuronate transport in via proton symport Celecoxib Glucuronide, periplasmatic, no gene assigned.
- Celecoxib [cytosol] => Celecoxib [periplasm]. beta-glucuronidase reaction product export Celecoxib, periplasmatic, no gene assigned.
- Celecoxib [extracellular space] <=> Celecoxib [periplasm]. Celecoxib diffusion extracellular to periplasm, no gene assigned.
- Clopidogrel Carboxylic Acid [cytosol] => Clopidogrel Carboxylic Acid [periplasm]. beta-glucuronidase reaction product export Clopidogrel Carboxylic Acid, periplasmatic, no gene assigned.
- Clopidogrel Carboxylic Acid [extracellular space] <=> Clopidogrel Carboxylic Acid [periplasm]. Clopidogrel Carboxylic Acid diffusion extracellular to periplasm, no gene assigned.
- Clopidogrel Acyl-Beta-D-Glucuronide [extracellular space] <=> Clopidogrel Acyl-Beta-D-Glucuronide [periplasm]. Clopidogrel Acyl-Beta-D-Glucuronide diffusion extracellular to periplasm, no gene assigned.
- Clopidogrel Acyl-Beta-D-Glucuronide [periplasm] + H+ [periplasm] => Clopidogrel Acyl-Beta-D-Glucuronide [cytosol] + H+ [cytosol]. Glucuronate transport in via proton symport Clopidogrel Acyl-Beta-D-Glucuronide, periplasmatic, no gene assigned.
- Chloride [extracellular space] <=> Chloride [periplasm]. Chloride diffusion extracellular to periplasm, no gene assigned.
- Chloride [periplasm] <=> Chloride [cytosol]. Major Facilitator(MFS) TCDB:2.A.1.14.6, periplasmatic, no gene assigned.
- CO2 [extracellular space] <=> CO2 [periplasm]. carbon dioxide diffusion extracellular to periplasm, no gene assigned.
- CO2 [periplasm] <=> CO2 [cytosol]. CO2 Transporter via Diffusion, periplasmatic, no gene assigned.
- Co2+ [extracellular space] <=> Co2+ [periplasm]. Co2+ diffusion extracellular to periplasm, no gene assigned.
- Co2+ [cytosol] <=> Co2+ [periplasm]. cobalt transport in/out via permease (no H+), periplasmatic, no gene assigned.
- cerivastatin-M1 [cytosol] => cerivastatin-M1 [periplasm]. beta-glucuronidase reaction product export cerivastatin-M1, periplasmatic, no gene assigned.
- cerivastatin-M1 [extracellular space] <=> cerivastatin-M1 [periplasm]. cerivastatin-M1 diffusion extracellular to periplasm, no gene assigned.
- cerivastatin-M23 [cytosol] => cerivastatin-M23 [periplasm]. beta-glucuronidase reaction product export cerivastatin-M23, periplasmatic, no gene assigned.
- cerivastatin-M23 [extracellular space] <=> cerivastatin-M23 [periplasm]. cerivastatin-M23 diffusion extracellular to periplasm, no gene assigned.
- cytosine [extracellular space] <=> cytosine [periplasm]. cytosine diffusion extracellular to periplasm, no gene assigned.
- cytosine [periplasm] + H+ [periplasm] => cytosine [cytosol] + H+ [cytosol]. cytosine transport in via proton symport, periplasmatic, no gene assigned.
- crotonobetaine [extracellular space] <=> crotonobetaine [periplasm]. crotonobetaine diffusion extracellular to periplasm, no gene assigned.
- crotonobetaine [cytosol] => crotonobetaine [periplasm]. Crotonobetaine transport, periplasmatic, no gene assigned.
- Cu2+ [extracellular space] <=> Cu2+ [periplasm]. Cu2+ diffusion extracellular to periplasm, no gene assigned.
- ATP [cytosol] + Cu2+ [periplasm] + H2O [cytosol] => ADP [cytosol] + Cu2+ [cytosol] + H+ [cytosol] + phosphate [cytosol]. Copper transport via ABC system, periplasmatic, no gene assigned.

Subsystem: Transport, periplasmatic